One subsystem of EMBL GEMs Peptostreptococcus anaerobius VPI 4330 DSM 2949, a genome-scale metabolic model of Peptostreptococcus anaerobius VPI 4330 DSM 2949: 10 reactions and 5 genes.
The model file names no subsystems; reactions are grouped by the subsystem or pathway that their identifiers have in BiGG, VMH, KEGG or MetaCyc, so a group may be only a fragment of its pathway.

- H2O + Two linked disacharide pentapeptide and tripeptide murein units (uncrosslinked, middle of chain) → D-Alanine + Two linked disacharide tetrapeptide and tripeptide murein units (uncrosslinked, middle of chain) in the periplasm. Murein D,D-carboxypeptidase (murein5p3p) (periplasm) (EC 3.4.16.4), encoded by WP_002846111.1.
- 2 Undecaprenyl-diphospho-N-acetylmuramoyl-(N-acetylglucosamine)-L-ala-D-glu-meso-2,6-diaminopimeloyl-D-ala-D-ala [cytosol] → 2 H+ [cytosol] + 2 Undecaprenyl diphosphate [cytosol] + Two linked disacharide pentapeptide murein units (uncrosslinked, middle of chain) [periplasm]. Murein polymerizing transglycosylase, encoded by WP_002845100.1 or (WP_002842832.1 and WP_002845100.1) or (WP_002845100.1 and WP_002845895.1).
- Two linked disacharide pentapeptide murein units (uncrosslinked, middle of chain) → D-Alanine + Two disacharide linked murein units, pentapeptide crosslinked tetrapeptide (A2pm->D-ala) (middle of chain) in the periplasm. Murein crosslinking transpeptidase 1A:(A2pm->D-ala) (periplasm), encoded by WP_002844613.1 or WP_002845100.1.
- H2O + Two disacharide linked murein units, pentapeptide crosslinked tetrapeptide (A2pm->D-ala) (middle of chain) → D-Alanine + Two disacharide linked murein units, tetrapeptide corsslinked tetrapeptide (A2pm->D-ala) (middle of chain) in the periplasm. Murein D,D-carboxypeptidase (murein5px4p) (periplasm) (EC 3.4.16.4), encoded by WP_002846111.1.
- Two linked disacharide pentapeptide murein units (uncrosslinked, middle of chain) → D-Alanyl-D-alanine + Two disacharide linked murein units, pentapeptide corsslinked tripeptide (A2pm->A2pm) (middle of chain) in the periplasm. Murein crosslinking transpeptidase 1B:(A2pm->A2pm) (periplasm), encoded by WP_002844613.1 or WP_002845100.1.
- H2O + Two linked disacharide pentapeptide murein units (uncrosslinked, middle of chain) → D-Alanine + Two linked disacharide pentapeptide and tetrapeptide murein units (uncrosslinked, middle of chain) in the periplasm. Murein D,D-carboxypeptidase (murein5p5p) (periplasm) (EC 3.4.16.4), encoded by WP_002846111.1.
- H2O + Two linked disacharide pentapeptide and tetrapeptide murein units (uncrosslinked, middle of chain) → D-Alanine + Two linked disacharide tetrapeptide murein units (uncrosslinked, middle of chain) in the periplasm. Murein D,D-carboxypeptidase (murein5p4p) (periplasm) (EC 3.4.16.4), encoded by WP_002846111.1.
- Undecaprenyl-diphospho-N-acetylmuramoyl-(N-acetylglucosamine)-L-ala-D-glu-meso-2,6-diaminopimeloyl-D-ala-D-ala [cytosol] + Two linked disacharide pentapeptide murein units (uncrosslinked, middle of chain) [periplasm] → H+ [cytosol] + Undecaprenyl diphosphate [cytosol] + Three linked disacharide pentapeptide murein units (uncrosslinked, middle of chain) [periplasm]. Murein polymerizing transglycosylase 2 (three linked units), encoded by WP_002845100.1 or (WP_002842832.1 and WP_002845100.1) or (WP_002845100.1 and WP_002845895.1).
- Three linked disacharide pentapeptide murein units (uncrosslinked, middle of chain) → 2 D-Alanine + Three disacharide linked murein units (pentapeptide crosslinked tetrapeptide (A2pm->D-ala) tetrapeptide corsslinked tetrapeptide (A2pm->D-ala)) (middle of chain) in the periplasm. Murein crosslinking transpeptidase 1A:(A2pm->D-ala) (periplasm), encoded by WP_002844613.1 or WP_002845100.1.
- H2O + Three disacharide linked murein units (pentapeptide crosslinked tetrapeptide (A2pm->D-ala) tetrapeptide corsslinked tetrapeptide (A2pm->D-ala)) (middle of chain) → D-Alanine + Three disacharide linked murein units (tetrapeptide crosslinked tetrapeptide (A2pm->D-ala) & tetrapeptide corsslinked tetrapeptide (A2pm->D-ala)) (middle of chain) in the periplasm. Murein D,D-carboxypeptidase (murein5px4px4p) (periplasm) (EC 3.4.16.4), encoded by WP_002846111.1.

Subsystem: Murein Biosynthesis